One subsystem of Path2Models BMID000000142815, a genome-scale metabolic model of Helicobacter pylori Rif1: 1 reaction and 1 gene.
The model assigns no subsystems; reactions are grouped by the KEGG pathway of their KEGG reaction, so a group may be only a fragment of its pathway. Arrows are two-way because the pipeline did not curate directions.

- glycerone phosphate <-> D-glyceraldehyde 3-phosphate in the intracellular. D-glyceraldehyde-3-phosphate aldose-ketose-isomerase (EC 5.3.1.1), encoded by C695_00965.

Subsystem: Inositol phosphate metabolism